207340.11 (emmamglass/ProbioticsAndWomensHealth): Limonene and pinene degradation
Organism: Roseomonas mucosa
9 reactions and 16 genes.
The model file names no subsystems; reactions are grouped by the subsystem or pathway that their identifiers have in BiGG, VMH, KEGG or MetaCyc, so a group may be only a fragment of its pathway.
Identifiers like kit:CFP65_1346 are KEGG genes, often of other species, which seem to stand in for this genome's matching genes.

1. 4-isopropenyl-7-methyloxepan-2-one lactonohydrolase (rxn14136_c), EC 3.1.1.83
   (4S,7R)-4-Isopropenyl-7-methyl-2-oxo-oxepanone + H2O => (3S)-6-Hydroxy-3-isopropenyl-heptanoate + H+  (cytosol)
   Genes: kit:CFP65_1346 or lmoi:VV02_16325 or metm:MSMTP_1327 or kphy:AOZ06_24390 or aab:A4R43_22535 or lmoi:VV02_08280

2. trans-2-Methyl-5-isopropylhexa-2,5-dienoyl-CoA hydro-lyase (rxn04275_c), EC 4.2.1.17
   trans-2-Methyl-5-isopropylhexa-2,5-dienoyl-CoA + H2O <=> 3-Hydroxy-2,6-dimethyl-5-methylene-heptanoyl-CoA  (cytosol)
   Genes: maes:Ga0123461_1721 or rmuc:FOB66_13910 or rmuc:FOB66_06635

3. cis-2-Methyl-5-isopropylhexa-2,5-dienoyl-CoA hydro-lyase (rxn04274_c), EC 4.2.1.17
   cis-2-Methyl-5-isopropylhexa-2,5-dienoyl-CoA + H2O <=> 3-Hydroxy-2,6-dimethyl-5-methylene-heptanoyl-CoA  (cytosol)
   Genes: maes:Ga0123461_1721 or rmuc:FOB66_13910 or rmuc:FOB66_06635

4. limonene,NADPH:oxygen oxidoreductase (rxn16230_c), EC 1.14.13.107
   (+)-Limonene + NADPH + O2 + H+ => Limonene oxide + H2O + NADP  (cytosol)
   Genes: gta:BCM27_22070 or spkc:KC8_08220 or amyb:BKN51_26440

5. (S)-limonene,NADH:oxygen oxidoreductase (rxn16222_c), EC 1.14.13.107
   Limonene + NADH + O2 + H+ => (4S)-Limonene-1,2-epoxide + H2O + NAD  (cytosol)
   Genes: gta:BCM27_22070 or spkc:KC8_08220 or amyb:BKN51_26440

6. Limonene 1,2-Monooxygenase (rxn04264_c), EC 1.14.13.107
   NADH + O2 + H+ + (+)-Limonene => H2O + NAD + Limonene oxide  (cytosol)
   Genes: gta:BCM27_22070 or spkc:KC8_08220 or amyb:BKN51_26440

7. (S)-limonene,NADPH:oxygen oxidoreductase (rxn16226_c), EC 1.14.13.107
   NADPH + O2 + H+ + Limonene => H2O + NADP + (4S)-Limonene-1,2-epoxide  (cytosol)
   Genes: gta:BCM27_22070 or spkc:KC8_08220 or amyb:BKN51_26440

8. Perillyl-alcohol:NAD+ oxidoreductase (rxn02772_c), EC 1.1.1.144
   Perillyl alcohol + NAD <=> Perillaldehyde + NADH + H+  (cytosol)
   Genes: ag:AAC25032

9. Aldehyde:NAD+ oxidoreductase (rxn04234_c), EC 1.2.1.3
   Perillaldehyde + H2O + NAD <=> Perillic acid + NADH + 2 H+  (cytosol)
   Genes: sld:T261_0279 or fsy:FsymDg_1887 or rmuc:FOB66_04205